Recon2.2_FBC_trimmed_final (PhysiCelldFBA/dfba_sbml_models): Steroid Metabolism
Organism: an organism or community that the file does not name
47 reactions and 40 genes.
The model file names no subsystems; reactions are grouped by the subsystem or pathway that their identifiers have in BiGG, VMH, KEGG or MetaCyc, so a group may be only a fragment of its pathway.

reaction | equation | compartment | EC | gene rule | PMID
5ADTSTSTERONESULT: 5alpha-Dihydrotestosterone sulfotransferase | 17beta-hydroxy-5alpha-androstan-3-one + 3'-phosphonato-5'-adenylyl sulfate(4-) => 5alpha-Dihydrotestosterone sulfate + H+ + adenosine 3',5'-bismonophosphate(4-) | cytoplasm | - | HGNC_11455 or HGNC_11458 | -
CHSTEROLSULT: steroid sulfotransferase | cholesterol + 3'-phosphonato-5'-adenylyl sulfate(4-) => cholesterol sulfate + H+ + adenosine 3',5'-bismonophosphate(4-) | cytoplasm | 2.8.2.2 | HGNC_11455 or HGNC_11459 | -
HSD11B1r: 11-beta-hydroxysteroid dehydrogenase type 1 | cortisone + H+ + NADPH(4-) <=> cortisol + NADP(3-) | endoplasmic reticulum | 1.1.1.146 | HGNC_5208 | -
HSD11B2r: 11-beta-hydroxysteroid dehydrogenase type 2 | cortisone + H+ + NADH(2-) <=> cortisol + NAD(1-) | endoplasmic reticulum | 1.1.1.146 | HGNC_5209 | -
HSD3A1r: 3 alpha-hydroxysteroid dehydrogenase (type 3) | 5alpha-androstane-3,17-dione + H+ + NADH(2-) <=> androsterone + NAD(1-) | endoplasmic reticulum | 1.1.1.50 | HGNC_387 | -
HSD17B9r: 17-beta-hydroxysteroid dehydrogenase (type 7) | androsterone + H+ + NADPH(4-) + 1.5 dioxygen => 16alpha-hydroxydehydroepiandrosterone + 2 H2O + NADP(3-) | endoplasmic reticulum | - | HGNC_5215 | -
HSD3B2r: 3 beta-hydroxysteroid dehydrogenase type 1 | 16alpha-hydroxydehydroepiandrosterone + H+ + NADH(2-) => 5alpha-androstane-3,17-dione + H2O + NAD(1-) | endoplasmic reticulum | - | HGNC_5218 | -
HSD3A2r: 3 alpha-hydroxysteroid dehydrogenase (type 3) | 5alpha-androstane-3,17-dione + H+ + NADPH(4-) <=> androsterone + NADP(3-) | endoplasmic reticulum | 1.1.1.50 | HGNC_387 | -
UGT1A3r: UDP-glucuronosyltransferase 1-10 precursor, microsomal | androsterone + UDP-alpha-D-glucuronate(3-) => androsterone 3-glucosiduronic acid + UDP(3-) | endoplasmic reticulum | 2.4.1.17 | HGNC_12531 or HGNC_12540 or HGNC_12547 or HGNC_12554 or HGNC_13479 | -
HSD3B11r: 3 beta-hydroxysteroid dehydrogenase/delta 5-->4-isomerase type I | NAD(1-) + pregnenolone => H+ + NADH(2-) + progesterone | endoplasmic reticulum | 5.3.3.1 | HGNC_5218 | -
HSD17B2r: 17-beta-hydroxysteroid dehydrogenase | androst-4-ene-3,17-dione + H+ + NADH(2-) => NAD(1-) + testosterone | endoplasmic reticulum | 1.1.1.51 | HGNC_5211 | -
HSD3B12r: 3 beta-hydroxysteroid dehydrogenase/delta 5-->4-isomerase type I | dehydroepiandrosterone + NAD(1-) => androst-4-ene-3,17-dione + H+ + NADH(2-) | endoplasmic reticulum | 5.3.3.1 | HGNC_5218 | -
P45019A1r: aromatase | androst-4-ene-3,17-dione + NADPH(4-) + 2 dioxygen => Estrone cytosol + formate + 2 H2O + NADP(3-) | endoplasmic reticulum | - | HGNC_2594 | -
HSD17B7r: testicular 17-beta-hydroxysteroid dehydrogenase | Estrone cytosol + H+ + NADPH(4-) => 17beta-estradiol + NADP(3-) | endoplasmic reticulum | 1.1.1.51, 1.1.1.62 | HGNC_5215 | -
P4501B1r: cytochrome P450 1B1 | 17beta-estradiol + H+ + NADPH(4-) + dioxygen => H2O + 4,17 dihydroxy estradiol + NADP(3-) | endoplasmic reticulum | - | - | -
UGT1A6r: UDP-glucuronosyltransferase 1-10 precursor, microsomal | 17beta-estradiol + UDP-alpha-D-glucuronate(3-) => 17beta-estradiol 3-glucosiduronic acid + UDP(3-) | endoplasmic reticulum | 2.4.1.17 | HGNC_12531 or HGNC_12540 | -
HSD17B8r: 17-beta-hydroxysteroid dehydrogenase | Estrone cytosol + H+ + NADH(2-) => 17beta-estradiol + NAD(1-) | endoplasmic reticulum | 1.1.1.51, 1.1.1.62 | HGNC_5211 | -
HSD3B13r: 3 beta-hydroxysteroid dehydrogenase/delta 5-->4-isomerase type I | 17alpha-hydroxypregnenolone + NAD(1-) => 17alpha-hydroxyprogesterone + H+ + NADH(2-) | endoplasmic reticulum | 5.3.3.1 | HGNC_5218 | -
P45017A4r: Cytochrome P450 17A1 | 17alpha-hydroxyprogesterone + H+ + NADPH(4-) + 0.5 dioxygen => acetaldehyde + androst-4-ene-3,17-dione + H2O + NADP(3-) | endoplasmic reticulum | 1.14.99.9 | HGNC_2597 and HGNC_9208 | -
SR5AR2r: 3-oxo-5-alpha-steroid 4-dehydrogenase | androst-4-ene-3,17-dione + H+ + NADPH(4-) => 5alpha-androstane-3,17-dione + NADP(3-) | endoplasmic reticulum | 1.3.1.22 | HGNC_11284 or HGNC_11285 | -
HSD17B3r: testicular 17-beta-hydroxysteroid dehydrogenase | androst-4-ene-3,17-dione + H+ + NADPH(4-) => NADP(3-) + testosterone | endoplasmic reticulum | 1.1.1.64 | HGNC_5212 | -
P45019A2r: aromatase | NADPH(4-) + 2 dioxygen + testosterone => 17beta-estradiol + formate + 2 H2O + NADP(3-) | endoplasmic reticulum | - | HGNC_2594 | -
P4503A7r: cytochrome p450 P450 3A7 | H+ + NADPH(4-) + dioxygen + testosterone => 6beta-hydroxytestosterone + H2O + NADP(3-) | endoplasmic reticulum | - | HGNC_2640 | -
SR5ARr: 3-oxo-5-alpha-steroid 4-dehydrogenase | H+ + NADPH(4-) + testosterone => 17beta-hydroxy-5alpha-androstan-3-one + NADP(3-) | endoplasmic reticulum | 1.3.1.3 | HGNC_11284 or HGNC_11285 | -
UGT1A9r: UDP-glucuronosyltransferase 1-10 precursor, microsomal | 17beta-hydroxy-5alpha-androstan-3-one + UDP-alpha-D-glucuronate(3-) => 5alpha-Dihydrotestosterone glucuronide + UDP(3-) | endoplasmic reticulum | - | HGNC_13479 | -
UGT1A4r: UDP-glucuronosyltransferase 1-10 precursor, microsomal | testosterone + UDP-alpha-D-glucuronate(3-) => testosterone 17-glucosiduronic acid + UDP(3-) | endoplasmic reticulum | 2.4.1.17 | HGNC_12531 or HGNC_12540 or HGNC_13479 | -
P45021A2r: Steroid 21-hydroxylase | 17alpha-hydroxyprogesterone + H+ + NADPH(4-) + dioxygen => 11-deoxycortisol + H2O + NADP(3-) | endoplasmic reticulum | 1.14.13 | HGNC_2600 | -
UGT1A1r: UDP-glucuronosyltransferase 1-10 precursor, microsomal | Estrone cytosol + UDP-alpha-D-glucuronate(3-) => Estrone glucuronide + UDP(3-) | endoplasmic reticulum | 2.4.1.17 | HGNC_12531 or HGNC_12540 | -
P45017A3r: Cytochrome P450 17A1 | H+ + NADPH(4-) + dioxygen + progesterone => 17alpha-hydroxyprogesterone + H2O + NADP(3-) | endoplasmic reticulum | 1.14.99.9 | HGNC_2593 | -
P45021A1r: Steroid 21-hydroxylase | H+ + NADPH(4-) + dioxygen + progesterone => 11-deoxycorticosterone + H2O + NADP(3-) | endoplasmic reticulum | 1.14.13 | HGNC_2600 | -
HSD3B3r: 3 beta-hydroxysteroid dehydrogenase type 1 | 16alpha-hydroxydehydroepiandrosterone + H+ + NADPH(4-) => 5alpha-androstane-3,17-dione + H2O + NADP(3-) | endoplasmic reticulum | - | HGNC_5218 | -
HSD3B11: 3 beta-hydroxysteroid dehydrogenase/delta 5-->4-isomerase type I | NAD(1-) + pregnenolone => H+ + NADH(2-) + progesterone | cytoplasm | 5.3.3.1 | HGNC_5217 | -
AKR1C1: aldo-keto reductase family 1, member C1 (chlordecone reductase; 3-alpha hydroxysteroid dehydrogenase, type I; dihydrodiol dehydrogenase 4) | H+ + NADPH(4-) + progesterone => (20S)-20-hydroxypregn-4-en-3-one + NADP(3-) | cytoplasm | 1.1.1.149 | HGNC_384 | -
HSD17B1: testicular 17-beta-hydroxysteroid dehydrogenase | Estrone cytosol + H+ + NADPH(4-) <=> 17beta-estradiol + NADP(3-) | cytoplasm | 1.1.1.51, 1.1.1.62 | HGNC_3554 or HGNC_5210 | -
P45011A1m: Cytochrome P450 11A1, mitochondrial [Precursor] | cholesterol + H+ + NADPH(4-) + 2 dioxygen => 4-methylpentanal + 2 H2O + NADP(3-) + pregnenolone | mitochondrion | - | HGNC_2590 | -
P45011B11m: Steroid 11-beta-hydroxylase | 11-deoxycorticosterone + H+ + NADPH(4-) + dioxygen => corticosterone + H2O + NADP(3-) | mitochondrion | - | HGNC_2591 | -
P45011B12m: Steroid 11-beta-hydroxylase | 11-deoxycortisol + H+ + NADPH(4-) + dioxygen => cortisol + H2O + NADP(3-) | mitochondrion | 1.14.15.4 | HGNC_2591 | -
P45011B21m: Steroid 11-beta-hydroxylase | 11-deoxycorticosterone + H+ + NADPH(4-) + 2 dioxygen => aldosterone + 2 H2O + NADP(3-) | mitochondrion | - | HGNC_2592 | -
P45017A1r: Cytochrome P450 17A1 | H+ + NADPH(4-) + dioxygen + pregnenolone => 17alpha-hydroxypregnenolone + H2O + NADP(3-) | endoplasmic reticulum | 1.14.99.9 | HGNC_2593 | -
P45017A2r: Cytochrome P450 17A1 | 17alpha-hydroxypregnenolone + H+ + NADPH(4-) + 0.5 dioxygen => acetaldehyde + dehydroepiandrosterone + H2O + NADP(3-) | endoplasmic reticulum | 1.14.99.9 | HGNC_2597 and HGNC_9208 | -
PRGNLONESULT: steroid sulfotransferase | 3'-phosphonato-5'-adenylyl sulfate(4-) + pregnenolone => H+ + adenosine 3',5'-bismonophosphate(4-) + pregnenolone sulfate | cytoplasm | 2.8.2.2 | HGNC_11455 or HGNC_11458 or HGNC_11459 | -
UGT1A10r: UDP-glucuronosyltransferase 1-10 precursor, microsomal | bilirubin(2-) + 2 H+ + UDP-alpha-D-glucuronate(3-) => mono(glucosyluronic acid)bilirubin(2-) + UDP(3-) | endoplasmic reticulum | 2.4.1.17 | HGNC_12540 | -
UGT1A2r: UDP-glucuronosyltransferase 1-10 precursor, microsomal | bilirubin(2-) + 2 UDP-alpha-D-glucuronate(3-) => bis(beta-glucosyluronate)bilirubin + 2 UDP(3-) | endoplasmic reticulum | 2.4.1.95 | HGNC_12530 or HGNC_12531 or HGNC_12535 or HGNC_12536 or HGNC_12537 or HGNC_12538 or HGNC_12539 or HGNC_12540 or HGNC_12541 | -
DHEASULT: Dehydroepiandrosterone sulfotransferase | dehydroepiandrosterone + 3'-phosphonato-5'-adenylyl sulfate(4-) => dehydroepiandrosterone sulfate(1-) + H+ + adenosine 3',5'-bismonophosphate(4-) | cytoplasm | 2.8.2.15, 2.8.2.2 | HGNC_11377 or HGNC_11455 or HGNC_11458 | -
STS1: Steryl-sulfatase | dehydroepiandrosterone sulfate(1-) + H2O => dehydroepiandrosterone + H+ + sulfate | cytoplasm | 3.1.6.2 | HGNC_11425 | -
ESTSULT: Estrogen sulfotransferase | Estrone cytosol + 3'-phosphonato-5'-adenylyl sulfate(4-) => estrone 3-sulfate(1-) + H+ + adenosine 3',5'-bismonophosphate(4-) | cytoplasm | 2.8.2.4 | HGNC_11377 or HGNC_11453 or HGNC_11455 | -
STS2: Steryl-sulfatase | estrone 3-sulfate(1-) + H2O => Estrone cytosol + H+ + sulfate | cytoplasm | 3.1.6.2 | HGNC_11425 | -